One subsystem of AGORA2 Clostridium perfringens F262, a genome-scale metabolic model of Clostridium perfringens F262, version 2.01: 13 reactions and 16 genes.

1. 3,4-Dihydroxy-2-butanone-4-phosphate synthase, EC 4.1.99.12
   D-ribulose 5-phosphate(2-) → 3,4-dihydroxy-2-butanone 4-phosphate + Formate + H+  (cytosol)
   Genes: 883064.3.561_7.peg

2. riboflavin synthase, EC 2.5.1.9
   4-(1-D-Ribitylamino)-5-aminouracil + 3,4-dihydroxy-2-butanone 4-phosphate → 6,7-Dimethyl-8-(1-D-ribityl)lumazine + 2 H2O + phosphate  (cytosol)
   Genes: 883064.3.562_8.peg

3. riboflavin synthase, EC 2.5.1.9
   2 6,7-Dimethyl-8-(1-D-ribityl)lumazine → 4-(1-D-Ribitylamino)-5-aminouracil + Riboflavin  (cytosol)
   Genes: 883064.3.560_12.peg

4. Riboflavin Kinase, EC 2.7.1.26
   ATP + Riboflavin → ADP + FMN + H+  (cytosol)
   Genes: 883064.3.2005_17_19.peg

5. FMN Adenylyltransferase, EC 2.7.7.2
   ATP + FMN + H+ → FAD + Diphosphate  (cytosol)
   Genes: 883064.3.2005_17_19.peg

6. FMN reductase, EC 1.5.1.29
   FMN + H+ + NADH → Reduced FMN + NAD+  (cytosol)
   Genes: WP_003480649.1

7. diaminohydroxyphosphoribosylaminopryrimidine deaminase (25drapp), EC 3.5.4.26
   2,5-Diamino-6-(ribosylamino)-4-(3H)-pyrimidinone 5-phosphate + H2O + H+ → 5-Amino-6-(5-phosphoribosylamino)uracil + Ammonium  (cytosol)
   Genes: 883064.3.559_2_5.peg

8. 5-amino-6-(5-phosphoribosylamino)uracil reductase, EC 1.1.1.193
   5-Amino-6-(5-phosphoribosylamino)uracil + H+ + NADPH → 5-Amino-6-(5-phosphoribitylamino)uracil + NADP+  (cytosol)
   Genes: 883064.3.559_2_5.peg

9. pyrimidine phosphatase, EC 3.1.3.-
   5-Amino-6-(5-phosphoribitylamino)uracil + H2O → 4-(1-D-Ribitylamino)-5-aminouracil + phosphate  (cytosol)

10. GTP cyclohydrolase II, EC 3.5.4.25
   GTP + 3 H2O → 2,5-Diamino-6-hydroxy-4-(5-phosphoribosylamino)-pyrimidine + Formate + 2 H+ + Diphosphate  (cytosol)
   Genes: 883064.3."157.peg or 883064.3.561_7".peg

11. diaminohydroxyphosphoribosylaminopyrimidine deaminase, EC 3.5.4.26
   2,5-Diamino-6-hydroxy-4-(5-phosphoribosylamino)-pyrimidine + H2O + H+ → 5-Amino-6-(5-phosphoribosylamino)uracil + Ammonium  (cytosol)
   Genes: HA1_RS02780 and HA1_RS02780

12. GTP diphosphokinase, EC 2.7.6.5
   ATP + GTP → AMP + Guanosine 3-diphosphate 5-triphosphate + H+  (cytosol)
   Genes: HA1_RS11105 or (WP_003453085.1 or WP_003481705.1 or HA1_RS09450 or HA1_RS03230)

13. 5-Nucleotidase (dTMP), EC 3.1.3.35, 3.1.3.5, 3.1.3.89
   H2O + NMN → phosphate + N-Ribosylnicotinamide  (cytosol)
   Genes: HA1_RS11170 or HA1_RS11175

Genes: 883064.3.559_2_5.peg, 883064.3.561_7.peg, HA1_RS02780, 883064.3.2005_17_19.peg, WP_003480649.1, 883064.3."157.peg, 883064.3.561_7".peg, HA1_RS11105, WP_003453085.1, WP_003481705.1, HA1_RS09450, HA1_RS03230, HA1_RS11170, HA1_RS11175, 883064.3.562_8.peg, 883064.3.560_12.peg

Subsystem: Vitamin B2 metabolism